Cell Envelope Biosynthesis in an organism or community that the file does not name
Subsystem of GCF_020709235.1 (pascalaldo/bigg_models_data), a genome-scale metabolic model of an organism or community that the file does not name. It holds 17 reactions and 22 genes.
The model file names no subsystems; reactions are grouped by the subsystem or pathway that their identifiers have in BiGG, VMH, KEGG or MetaCyc, so a group may be only a fragment of its pathway.

- 2 D-Alanine + ATP ⇌ ADP + D-Alanyl-D-alanine + H+ + Phosphate in the cytosol. D-alanine-D-alanine ligase (reversible) (EC 6.3.2.4), encoded by CLOINNGCF_020709235_14530 or CLOINNGCF_020709235_17645. Rhea 11224, 11225; KEGG R01150; MetaNetX MNXR95678.
- D-Alanyl-D-alanine + ATP + UDP-N-acetylmuramoyl-L-alanyl-D-gamma-glutamyl-meso-2,6-diaminopimelate → ADP + H+ + Phosphate + UDP-N-acetylmuramoyl-L-alanyl-D-glutamyl-meso-2,6-diaminopimeloyl-D-alanyl-D-alanine in the cytosol. UDP-N-acetylmuramoyl-L-alanyl-D-glutamyl-meso-2,6-diaminopimeloyl-D-alanyl-D-alanine synthetase (EC 6.3.2.10), encoded by CLOINNGCF_020709235_11010 or CLOINNGCF_020709235_14525. MetaNetX MNXR105094.
- Undecaprenyl phosphate + UDP-N-acetylmuramoyl-L-alanyl-D-glutamyl-meso-2,6-diaminopimeloyl-D-alanyl-D-alanine → Undecaprenyl-diphospho-N-acetylmuramoyl-L-alanyl-D-glutamyl-meso-2,6-diaminopimeloyl-D-alanyl-D-alanine + UMP in the cytosol. Phospho-N-acetylmuramoyl-pentapeptide-transferase (meso-2,6-diaminopimelate) (EC 2.7.8.13), encoded by CLOINNGCF_020709235_12955. MetaNetX MNXR102373.
- UDP-N-acetyl-D-glucosamine + Undecaprenyl-diphospho-N-acetylmuramoyl-L-alanyl-D-glutamyl-meso-2,6-diaminopimeloyl-D-alanyl-D-alanine → H+ + Undecaprenyl-diphospho-N-acetylmuramoyl-(N-acetylglucosamine)-L-ala-D-glu-meso-2,6-diaminopimeloyl-D-ala-D-ala + UDP in the cytosol. UDP-N-acetylglucosamine-N-acetylmuramyl-(pentapeptide)pyrophosphoryl-undecaprenol N-acetylglucosamine transferase (EC 2.4.1.227), encoded by CLOINNGCF_020709235_17015. Rhea 31227, 31228; KEGG R05032, R06174; MetaNetX MNXR139325.
- Acetyl-CoA + D-Glucosamine 1-phosphate → N-Acetyl-D-glucosamine 1-phosphate + Coenzyme A + H+ in the cytosol. Glucosamine-1-phosphate N-acetyltransferase (EC 2.3.1.157, 2.3.1.4), encoded by CLOINNGCF_020709235_03415 or CLOINNGCF_020709235_05620. MetaNetX MNXR99841.
- N-Acetyl-D-glucosamine 1-phosphate + H+ + UTP → Diphosphate + UDP-N-acetyl-D-glucosamine in the cytosol. UDP-N-acetylglucosamine diphosphorylase (EC 2.7.7.23), encoded by CLOINNGCF_020709235_03415 or CLOINNGCF_020709235_05620. MetaNetX MNXR105033.
- Phosphoenolpyruvate + UDP-N-acetyl-D-glucosamine → Phosphate + UDP-N-acetyl-3-O-(1-carboxyvinyl)-D-glucosamine in the cytosol. UDP-N-acetylglucosamine 1-carboxyvinyltransferase (EC 2.5.1.7), encoded by CLOINNGCF_020709235_15125. Rhea 18681, 18682; KEGG R00660; MetaNetX MNXR105032.
- H+ + Nicotinamide adenine dinucleotide phosphate - reduced + UDP-N-acetyl-3-O-(1-carboxyvinyl)-D-glucosamine → Nicotinamide adenine dinucleotide phosphate + UDP-N-acetylmuramate in the cytosol. UDP-N-acetylenolpyruvoylglucosamine reductase (EC 1.3.1.98), encoded by CLOINNGCF_020709235_17020 or CLOINNGCF_020709235_17445. Rhea 12248, 12249; KEGG R03192; MetaNetX MNXR141027.
- L-Alanine + ATP + UDP-N-acetylmuramate → ADP + H+ + Phosphate + UDP-N-acetylmuramoyl-L-alanine in the cytosol. UDP-N-acetylmuramoyl-L-alanine synthetase (EC 6.3.2.8), encoded by CLOINNGCF_020709235_00680. Rhea 23372, 23373; KEGG R03193; MetaNetX MNXR141024.
- ATP + D-Glutamate + UDP-N-acetylmuramoyl-L-alanine → ADP + H+ + Phosphate + UDP-N-acetylmuramoyl-L-alanyl-D-glutamate in the cytosol. UDP-N-acetylmuramoyl-L-alanyl-D-glutamate synthetase (EC 6.3.2.9), encoded by CLOINNGCF_020709235_12950. Rhea 16429, 16430; KEGG R02783; MetaNetX MNXR105038.
- Meso-2,6-Diaminoheptanedioate + ATP + UDP-N-acetylmuramoyl-L-alanyl-D-glutamate → ADP + H+ + Phosphate + UDP-N-acetylmuramoyl-L-alanyl-D-gamma-glutamyl-meso-2,6-diaminopimelate in the cytosol. UDP-N-acetylmuramoyl-L-alanyl-D-glutamyl-meso-2,6-diaminopimelate synthetase (EC 6.3.2.13), encoded by CLOINNGCF_020709235_05340. MetaNetX MNXR105013.
- D-Glucose 1-phosphate + H+ + UTP → Diphosphate + UDPglucose in the cytosol. UTP-glucose-1-phosphate uridylyltransferase (irreversible) (EC 2.7.7.64, 2.7.7.9), encoded by CLOINNGCF_020709235_05620. Rhea 19889, 19890; KEGG R00289; MetaNetX MNXR143121.
- D-Fructose 6-phosphate + L-Glutamine → D-Glucosamine 6-phosphate + L-Glutamate in the cytosol. Glutamine-fructose-6-phosphate transaminase (EC 2.6.1.16), encoded by CLOINNGCF_020709235_06320 or CLOINNGCF_020709235_12020 or CLOINNGCF_020709235_16340. MetaNetX MNXR100107.
- D-Glucosamine 1-phosphate ⇌ D-Glucosamine 6-phosphate in the cytosol. Phosphoglucosamine mutase (EC 5.4.2.10), encoded by CLOINNGCF_020709235_01990. Rhea 23424, 23425; KEGG R02060; MetaNetX MNXR102526.
- D-Glutamate ⇌ L-Glutamate in the cytosol. Glutamate racemase (EC 5.1.1.3), encoded by CLOINNGCF_020709235_12745. Rhea 12813, 12814; KEGG R00260; MetaNetX MNXR100288.
- H2O + 1D-myo-Inositol 1-phosphate → Myo-Inositol + Phosphate in the cytosol. Myo-inositol 1-phosphatase (EC 3.1.3.25), encoded by CLOINNGCF_020709235_10945 or CLOINNGCF_020709235_13545. Rhea 27670, 27671; KEGG R01185; MetaNetX MNXR101570.
- H2O + Undecaprenyl diphosphate → H+ + Phosphate + Undecaprenyl phosphate in the cytosol. Undecaprenyl-diphosphatase, encoded by CLOINNGCF_020709235_12945. Rhea 17069, 17070; MetaNetX MNXR105042.